One subsystem of Path2Models BMID000000141508, a genome-scale metabolic model of Thermoanaerobacterium thermosaccharolyticum (strain ATCC 7956 / DSM 571 / NCIB 9385 / NCA 3814): 1 reaction and 1 gene.
The model assigns no subsystems; reactions are grouped by the KEGG pathway of their KEGG reaction, so a group may be only a fragment of its pathway. Arrows are two-way because the pipeline did not curate directions.

- H2O + (E)-2-benzylidenesuccinyl-CoA(5-) ⇌ 2-carboxymethyl-3-hydroxyphenylpropionyl-CoA in the intracellular. R05599 (EC 4.2.1.-), encoded by MetaCyc_GHGH_1707_MONOMER.

Subsystem: Toluene degradation